One subsystem of blankName (saracardoso/Metabolic_Models), a genome-scale metabolic model of Homo sapiens: 4034 reactions and 586 genes (part 11 of 22).

1586. MAR00167
   hexanoic acid [extracellular] <-> hexanoic acid [cytosol]
   Genes: SLC27A6 or FABP3 or SLC27A1 or CD36 or SLC27A3 or FABP2 or FABP1 or FABP7 or FABP5 or SLC27A4 or FABP6 or FABP4 or FABP12 or FABP9

1587. MAR00176
   nonanoic acid [extracellular] <-> nonanoic acid [cytosol]
   Genes: SLC27A6 or FABP3 or SLC27A1 or CD36 or SLC27A3 or FABP2 or FABP1 or FABP7 or FABP5 or SLC27A4 or FABP6 or FABP4 or FABP12 or FABP9

1588. MAR00173
   octanoic acid [extracellular] <-> octanoic acid [cytosol]
   Genes: SLC27A6 or FABP3 or SLC27A1 or CD36 or SLC27A3 or FABP2 or FABP1 or FABP7 or FABP5 or SLC27A4 or FABP6 or FABP4 or FABP12 or FABP9

1589. MAR00183
   undecylic acid [extracellular] -> undecylic acid [cytosol]
   Genes: SLC27A6 or FABP3 or SLC27A1 or CD36 or SLC27A3 or FABP2 or FABP1 or FABP7 or FABP5 or SLC27A4 or FABP6 or FABP4 or FABP12 or FABP9 Closed in the default model.

1590. MAR00164
   valeric acid [extracellular] <-> valeric acid [cytosol]
   Genes: SLC27A6 or FABP3 or SLC27A1 or CD36 or SLC27A3 or FABP2 or FABP1 or FABP7 or FABP5 or SLC27A4 or FABP6 or FABP4 or FABP12 or FABP9

1591. MAR00440
   phytanic acid [extracellular] -> phytanic acid [cytosol]

1592. MAR03478
   phytanic acid [cytosol] -> phytanic acid [peroxisome]

1593. MAR00470
   ATP [cytosol] + bile-PC pool [cytosol] + H2O [cytosol] -> ADP [cytosol] + bile-PC pool [extracellular] + H+ [cytosol] + Pi [cytosol]
   Genes: ABCB4
   Evidence: PMID 12663868, 16622704, 17404808
   MetaNetX MNXR102419

1594. MAR00770
   glucosylceramide pool [cytosol] <-> glucosylceramide pool [extracellular]
   Genes: GLTP

1595. Endocytosis of Glucosylceramide
   ATP [Golgi apparatus] + glucosylceramide pool [extracellular] + H2O [Golgi apparatus] -> ADP [Golgi apparatus] + glucosylceramide pool [Golgi apparatus] + H+ [Golgi apparatus] + Pi [Golgi apparatus] Closed in the default model.

1596. MAR08146
   glucosylceramide pool [cytosol] <-> glucosylceramide pool [Golgi apparatus]
   Genes: CERT1
   MetaNetX MNXR96646

1597. Vesicle Transport of Glucosylceramide from Golgi to Extracellular
   glucosylceramide pool [Golgi apparatus] -> glucosylceramide pool [extracellular]

1598. Endocytosis of Glucosylceramide
   ATP [lysosome] + glucosylceramide pool [extracellular] + H2O [lysosome] -> ADP [lysosome] + glucosylceramide pool [lysosome] + H+ [lysosome] + Pi [lysosome] Closed in the default model.

1599. MAR00769
   glucosylceramide pool [cytosol] <-> glucosylceramide pool [lysosome]

1600. MAR00782
   sphingosine-1-phosphate [cytosol] <-> sphingosine-1-phosphate [extracellular]
   MetaNetX MNXR100152

1601. MAR03858
   D-lactate [extracellular] + H+ [extracellular] -> D-lactate [cytosol] + H+ [cytosol]
   Genes: SLC16A8 or SLC16A6 or SLC16A7 or SLC16A3 or SLC16A1 or SLC16A4 or SLC16A5

1602. MAR08513
   D-lactate [cytosol] + H+ [cytosol] <-> D-lactate [mitochondria] + H+ [mitochondria]
   Genes: SLC16A1
   MetaNetX MNXR97503

1603. MAR03959
   O2- [cytosol] -> O2- [extracellular]
   MetaNetX MNXR102089 Closed in the default model.

1604. MAR03964
   ATP + H2O -> ADP + H+ + Pi  (cytosol)
   Rhea 13066, 13065; KEGG R00086 Closed in the default model.

1605. MAR04062
   pyridoxal [cytosol] <-> pyridoxal [extracellular]
   Evidence: PMID 14977409, 4469603
   Rhea 28465, 28462; MetaNetX MNXR103370

1606. MAR04063
   pyridoxal-phosphate [cytosol] <-> pyridoxal-phosphate [extracellular]
   Evidence: PMID 14977409
   MetaNetX MNXR103359

1607. MAR04249
   xanthurenate [cytosol] <-> xanthurenate [extracellular]
   Evidence: PMID 18124509, 6027578
   MetaNetX MNXR105432

1608. MAR04432
   methylimidazoleacetic acid [cytosol] <-> methylimidazoleacetic acid [extracellular]
   MetaNetX MNXR94920

1609. MAR04847
   adenine [cytosol] <-> adenine [extracellular]
   Genes: SLC29A2
   Evidence: PMID 12838422, 168203, 3728675, 8438778, 12006583, 14747464, 16595656, 17187757, 17279066, 6778226, 7479738, 7419607, 1260500
   MetaNetX MNXR95445

1610. MAR04848
   hypoxanthine [cytosol] <-> hypoxanthine [extracellular]
   Genes: SLC29A2
   Evidence: PMID 12838422, 168203, 3728675, 8438778, 12006583, 14747464, 16595656, 17187757, 17279066, 6778226, 7479738, 7419607, 1260500
   MetaNetX MNXR100749

1611. MAR04873
   NH3 [cytosol] <-> NH3 [extracellular]
   Genes: RHAG
   Evidence: PMID 3888072
   MetaNetX MNXR101951

1612. MAR04882
   uracil [cytosol] <-> uracil [extracellular]
   Genes: SLC29A2
   Evidence: PMID 12838422, 168203, 3728675, 8438778, 12006583, 14747464, 16595656, 17187757, 17279066, 6778226, 7479738, 7419607, 1260500
   Rhea 27320, 27318; MetaNetX MNXR105147

1613. MAR04885
   H2O [cytosol] -> H2O [extracellular]
   Genes: AQP6 or SLC5A1 or AQP8 or AQP10 or AQP5 or AQP7 or AQP3 or AQP2 or AQP4 or AQP1 or AQP7B
   Evidence: PMID 3888072, 4684694
   Rhea 29670, 29667; MetaNetX MNXR98641 Closed in the default model.

1614. MAR04896
   O2 [cytosol] <-> O2 [extracellular]
   MetaNetX MNXR102090

1615. MAR04910
   3 Na+ [extracellular] + Pi [extracellular] -> 3 Na+ [cytosol] + Pi [cytosol]
   Genes: SLC17A2 or SLC17A3 or SLC17A1 or SLC34A1 or SLC17A4 or SLC34A2
   Evidence: PMID 12750889, 12759754, 12806205, 12811560
   MetaNetX MNXR102874 Closed in the default model.

1616. MAR04911
   3 Na+ [extracellular] + 2 Pi [extracellular] -> 3 Na+ [cytosol] + 2 Pi [cytosol]
   Genes: SLC20A1 or SLC20A2
   MetaNetX MNXR102875

1617. MAR04912
   2 Na+ [extracellular] + Pi [extracellular] -> 2 Na+ [cytosol] + Pi [cytosol]
   Genes: SLC20A1 or SLC20A2 or SLC34A3
   MetaNetX MNXR102876

1618. MAR04919
   CO2 [cytosol] <-> CO2 [extracellular]
   Evidence: PMID 3888072, 911815
   MetaNetX MNXR96810

1619. MAR04938
   3 Na+ [extracellular] + succinate [extracellular] -> 3 Na+ [cytosol] + succinate [cytosol]
   Genes: SLC13A3
   Evidence: PMID 12739168, 12915942
   MetaNetX MNXR104625 Closed in the default model.

1620. MAR04939
   2 Na+ [extracellular] + succinate [extracellular] -> 2 Na+ [cytosol] + succinate [cytosol]
   Genes: SLC13A2
   MetaNetX MNXR104624 Closed in the default model.

1621. MAR04947
   UTP [cytosol] <-> UTP [extracellular]
   Evidence: PMID 179827, 9305892
   MetaNetX MNXR105176

1622. MAR04948
   acetaldehyde [cytosol] <-> acetaldehyde [extracellular]
   MetaNetX MNXR95212

1623. MAR04949
   urea [cytosol] <-> urea [extracellular]
   Genes: AQP9 or SLC14A2 or SLC14A1
   Evidence: PMID 10505683, 10747366, 11546670, 12571750, 12856182, 8514890, 9124577
   Rhea 32802, 32799; MetaNetX MNXR105156

1624. MAR04969
   nicotinamide [cytosol] <-> nicotinamide [extracellular]
   Evidence: PMID 17928533
   MetaNetX MNXR101918

1625. MAR04980
   thymine [cytosol] -> thymine [extracellular]
   Genes: SLC29A2
   Evidence: PMID 12838422, 168203, 3728675, 8438778, 12006583, 14747464, 16595656, 17187757, 17279066, 6778226, 7479738, 7419607, 1260500
   MetaNetX MNXR104853 Closed in the default model.

1626. MAR04985
   guanine [cytosol] -> guanine [extracellular]
   Genes: SLC29A2
   Evidence: PMID 12838422, 168203, 3728675, 8438778, 12006583, 14747464, 16595656, 17187757, 17279066, 6778226, 7479738, 7419607, 1260500
   MetaNetX MNXR100465 Closed in the default model.

1627. MAR04990
   H2S [cytosol] <-> H2S [extracellular]
   MetaNetX MNXR105404

1628. MAR04993
   pyridoxine [cytosol] <-> pyridoxine [extracellular]
   Evidence: PMID 14977409
   Rhea 28473, 28470; MetaNetX MNXR103364

1629. MAR04994
   spermidine [cytosol] <-> spermidine [extracellular]
   Genes: SLC22A1
   Evidence: PMID 1526979
   Rhea 35042, 35039; MetaNetX MNXR104495

1630. MAR04996
   glucosamine [extracellular] -> glucosamine [cytosol]
   Genes: SLC2A1 or SLC2A2 or SLC2A4
   Evidence: PMID 12750891
   MetaNetX MNXR100035

1631. MAR05000
   ethanol [cytosol] <-> ethanol [extracellular]
   Rhea 35270, 35267; MetaNetX MNXR97980

1632. MAR05002
   ribitol [cytosol] <-> ribitol [extracellular]
   Evidence: PMID 15234337
   MetaNetX MNXR103438

1633. MAR05005
   bilirubin [extracellular] + Na+ [extracellular] -> bilirubin [cytosol] + Na+ [cytosol]
   Genes: CP
   Evidence: PMID 11023036, 1554704, 18021224, 4553030, 8725559
   MetaNetX MNXR105407 Closed in the default model.

1634. MAR05009
   NO [cytosol] <-> NO [extracellular]
   MetaNetX MNXR101998

1635. MAR05010
   pyridoxamine [cytosol] <-> pyridoxamine [extracellular]
   Evidence: PMID 14977409
   Rhea 28469, 28466; MetaNetX MNXR103358

1636. MAR05011
   methylglyoxal [cytosol] <-> methylglyoxal [extracellular]
   MetaNetX MNXR101755

1637. MAR05020
   D-3-amino-isobutanoate [cytosol] -> D-3-amino-isobutanoate [extracellular]

1638. MAR05023
   NH4+ [cytosol] <-> NH4+ [extracellular]
   Genes: RHAG
   Rhea 28750, 28747; MetaNetX MNXR101951

1639. MAR05198
   albumin [cytosol] -> albumin [extracellular]
   Evidence: PMID 15843442, 2396980, 3578517, 9160046 Closed in the default model.

1640. MAR05197
   albumin [extracellular] -> albumin [lysosome]
   Evidence: PMID 15843442, 2396980, 3578517, 9160046 Closed in the default model.

1641. MAR05200
   antichymotrypsin [cytosol] -> antichymotrypsin [extracellular] Closed in the default model.

1642. MAR05199
   antichymotrypsin [extracellular] -> antichymotrypsin [lysosome] Closed in the default model.

1643. MAR05202
   antitrypsin [cytosol] -> antitrypsin [extracellular]
   Evidence: PMID 12023832, 15843442, 2396980, 3578517, 7544533, 9160046 Closed in the default model.

1644. MAR05201
   antitrypsin [extracellular] -> antitrypsin [lysosome]
   Evidence: PMID 12023832, 15843442, 2396980, 3578517, 7544533, 9160046 Closed in the default model.

1645. MAR05206
   apoA1 [cytosol] -> apoA1 [extracellular]
   Evidence: PMID 15976321, 16680030
   MetaNetX MNXR105391 Closed in the default model.

1646. MAR05204
   apoA1 [extracellular] -> apoA1 [lysosome]
   Evidence: PMID 12006608 Closed in the default model.

1647. MAR05213
   fibrinogen [cytosol] -> fibrinogen [extracellular]
   Evidence: PMID 10766195, 11460506, 18676163, 2695254 Closed in the default model.

1648. MAR05212
   fibrinogen [extracellular] -> fibrinogen [lysosome]
   Evidence: PMID 10766195, 11460506, 18676163, 2695254 Closed in the default model.

1649. MAR05215
   haptoglobin [cytosol] -> haptoglobin [extracellular] Closed in the default model.

1650. MAR05214
   haptoglobin [extracellular] -> haptoglobin [lysosome] Closed in the default model.

1651. MAR05216
   plasminogen [cytosol] -> plasminogen [extracellular] Closed in the default model.

1652. MAR05217
   plasminogen [extracellular] -> plasminogen [lysosome] Closed in the default model.

1653. MAR05219
   prothrombin [cytosol] -> prothrombin [extracellular] Closed in the default model.

1654. MAR05218
   prothrombin [extracellular] -> prothrombin [lysosome] Closed in the default model.

1655. MAR05221
   MAM00186c [cytosol] -> MAM00186s [extracellular] Closed in the default model.

1656. MAR05220
   MAM00186s [extracellular] -> MAM00186l [lysosome] Closed in the default model.

1657. MAR05231
   LPL [cytosol] -> LPL [extracellular] Closed in the default model.

1658. MAR05232
   HDL remnant [extracellular] -> HDL remnant [lysosome] Closed in the default model.

1659. MAR05236
   HDL [endoplasmic reticulum] -> HDL [extracellular] Closed in the default model.

1660. MAR05237
   LDL remnant [extracellular] -> LDL remnant [lysosome]

1661. MAR05240
   LDL [endoplasmic reticulum] -> LDL [extracellular] Closed in the default model.

1662. MAR05246
   chylomicron remnant [extracellular] -> chylomicron remnant [lysosome]
   Genes: LDLR

1663. MAR05295, EC 3.6.3.9
   ATP [cytosol] + H2O [cytosol] + K+ [extracellular] + Na+ [cytosol] -> ADP [cytosol] + H+ [cytosol] + K+ [cytosol] + Na+ [extracellular] + Pi [cytosol]
   Genes: (ATP1B4 and FXYD2 and ATP1A1) or (ATP1A2 and ATP1B2 and FXYD2) or (ATP1A2 and ATP1B3 and FXYD2) or (ATP1B4 and ATP1A3 and FXYD2) or (ATP1A3 and FXYD2 and ATP1B1) or (ATP1A3 and ATP1B2 and FXYD2) or (ATP1B3 and ATP1A3 and FXYD2) or (ATP1B4 and ATP1A4 and FXYD2) or (ATP1A4 and FXYD2 and ATP1B1) or (ATP1B2 and ATP1A4 and FXYD2) or (ATP1B3 and ATP1A4 and FXYD2) or (FXYD2 and ATP1B1 and ATP1A1) or (ATP1B2 and FXYD2 and ATP1A1) or (ATP1B3 and FXYD2 and ATP1A1) or (ATP1A2 and ATP1B4 and FXYD2) or (ATP1A2 and FXYD2 and ATP1B1)
   Evidence: PMID 2835623, 6258180 Closed in the default model.

1664. MAR05296
   methanol [cytosol] <-> methanol [extracellular]
   Rhea 34874, 34871; MetaNetX MNXR101464

1665. MAR05303
   ATP [cytosol] <-> ATP [extracellular]
   Evidence: PMID 10913128, 11147574, 11557556, 12269403, 14613890, 15210701, 15958381, 17124168, 179827, 18697206, 3031070, 3244197, 9305892
   MetaNetX MNXR96140

1666. MAR05413
   H+ [extracellular] + Pi [extracellular] -> H+ [cytosol] + Pi [cytosol]
   Genes: SLC20A1 or SLC20A2
   Rhea 29941, 29939; MetaNetX MNXR102872

1667. MAR05429
   ATP [cytosol] + H2O [cytosol] + 2 K+ [extracellular] + 3 Na+ [cytosol] -> ADP [cytosol] + H+ [cytosol] + 2 K+ [cytosol] + 3 Na+ [extracellular] + Pi [cytosol]
   Genes: (ATP1B4 and FXYD2 and ATP1A1) or (ATP1A2 and ATP1B2 and FXYD2) or (ATP1A2 and ATP1B3 and FXYD2) or (ATP1B4 and ATP1A3 and FXYD2) or (ATP1A3 and FXYD2 and ATP1B1) or (ATP1A3 and ATP1B2 and FXYD2) or (ATP1B3 and ATP1A3 and FXYD2) or (ATP1B4 and ATP1A4 and FXYD2) or (ATP1A4 and FXYD2 and ATP1B1) or (ATP1B2 and ATP1A4 and FXYD2) or (ATP1B3 and ATP1A4 and FXYD2) or (FXYD2 and ATP1B1 and ATP1A1) or (ATP1B2 and FXYD2 and ATP1A1) or (ATP1B3 and FXYD2 and ATP1A1) or (ATP1A2 and ATP1B4 and FXYD2) or (ATP1A2 and FXYD2 and ATP1B1)
   MetaNetX MNXR102073 Closed in the default model.

1668. MAR05430
   H+ [cytosol] + Na+ [extracellular] -> H+ [extracellular] + Na+ [cytosol]
   Genes: SLC9A3 or SLC9A1 or SLC9A2 or SLC9A5 or SLC9A4 or SLC9A9
   MetaNetX MNXR101803 Closed in the default model.

1669. MAR05433
   K+ [cytosol] -> K+ [extracellular]
   Genes: (ABCC8 and KCNJ8) or (ABCC9 and KCNJ8) or (ABCC8 and KCNJ11) or (ABCC9 and KCNJ11)
   MetaNetX MNXR100950 Closed in the default model.

1670. MAR05435
   2 Na+ [extracellular] + taurolithocholate [extracellular] -> 2 Na+ [cytosol] + taurolithocholate [cytosol]
   Genes: SLC10A1 or SLC10A2
   Evidence: PMID 11076396, 11819755, 17404808, 6384004
   MetaNetX MNXR105481 Closed in the default model.

1671. MAR05436
   glycolithocholate [extracellular] + 2 Na+ [extracellular] -> glycolithocholate [cytosol] + 2 Na+ [cytosol]
   Genes: SLC10A1 or SLC10A2
   Evidence: PMID 11076396, 11819755, 17404808, 6384004
   MetaNetX MNXR105482

1672. MAR05437
   2 Na+ [extracellular] + tauroursodeoxycholate [extracellular] -> 2 Na+ [cytosol] + tauroursodeoxycholate [cytosol]
   Genes: SLC10A1 or SLC10A2
   Evidence: PMID 11076396, 11819755, 17404808, 6384004
   MetaNetX MNXR105483 Closed in the default model.

1673. MAR05438
   glycoursodeoxycholate [extracellular] + 2 Na+ [extracellular] -> glycoursodeoxycholate [cytosol] + 2 Na+ [cytosol]
   Genes: SLC10A1 or SLC10A2
   Evidence: PMID 11076396, 11819755, 17404808, 6384004
   MetaNetX MNXR105484 Closed in the default model.

1674. MAR05440
   bilirubin [extracellular] -> bilirubin [cytosol]
   Evidence: PMID 12883891, 12856180, 11023036, 1554704, 18021224, 4553030, 793184, 8725559, 8781017, 12739169
   MetaNetX MNXR96262 Closed in the default model.

1675. MAR05993
   citrate [extracellular] + H+ [extracellular] -> citrate [cytosol] + H+ [cytosol]
   Rhea 32125, 32123; MetaNetX MNXR96746 Closed in the default model.

1676. MAR05994
   citrate [extracellular] + Na+ [extracellular] -> citrate [cytosol] + Na+ [cytosol]
   Genes: SLC13A2 or SLC13A5
   MetaNetX MNXR96748

1677. MAR05995
   citrate [extracellular] + 2 Na+ [extracellular] -> citrate [cytosol] + 2 Na+ [cytosol]
   Genes: SLC13A2
   MetaNetX MNXR96749 Closed in the default model.

1678. MAR05996
   citrate [extracellular] + 3 Na+ [extracellular] -> citrate [cytosol] + 3 Na+ [cytosol]
   Genes: SLC7A6 or SLC13A3
   Evidence: PMID 12739168, 12915942 Closed in the default model.

1679. MAR05997
   citrate [extracellular] + 4 Na+ [extracellular] -> citrate [cytosol] + 4 Na+ [cytosol]
   Genes: SLC13A5
   Evidence: PMID 12915942
   MetaNetX MNXR96751 Closed in the default model.

1680. MAR06057
   Na+ [extracellular] + Pi [extracellular] -> Na+ [cytosol] + Pi [cytosol]
   Genes: SLC17A1
   Evidence: PMID 12811560
   MetaNetX MNXR102849 Closed in the default model.

1681. MAR06247
   prostaglandin F2alpha [extracellular] -> prostaglandin F2alpha [cytosol]
   Genes: SLC22A2 or SLC22A3 or SLCO2A1 or SLC22A1
   Evidence: PMID 12883891, 12856180, 11023036, 1554704, 18021224, 4553030, 793184, 8725559, 8781017, 12739169
   Rhea 50989, 50988

1682. MAR06252
   20-hydroxy-arachidonate [cytosol] -> 20-hydroxy-arachidonate [extracellular]
   Evidence: PMID 12883891, 12856180, 11023036, 1554704, 18021224, 4553030, 793184, 8725559, 8781017, 12739169
   MetaNetX MNXR106235 Closed in the default model.

1683. MAR06266
   prostaglandin D2 [extracellular] -> prostaglandin D2 [cytosol]
   Genes: SLCO2A1
   Evidence: PMID 12883891, 12856180, 11023036, 1554704, 18021224, 4553030, 793184, 8725559, 8781017, 12739169
   Rhea 50977, 50976; MetaNetX MNXR106245 Closed in the default model.

1684. MAR06406
   ATP [cytosol] + H2O [cytosol] + lipoic acid [extracellular] + 2 Na+ [extracellular] -> ADP [cytosol] + H+ [cytosol] + lipoic acid [cytosol] + 2 Na+ [cytosol] + Pi [cytosol]
   Genes: SLC5A6
   Evidence: PMID 16415531
   MetaNetX MNXR101093

1685. MAR06424
   alpha-tocotrienol [cytosol] <-> alpha-tocotrienol [extracellular]
   MetaNetX MNXR96147

1686. MAR06439
   gamma-tocotrienol [extracellular] -> gamma-tocotrienol [cytosol] Closed in the default model.

1687. MAR06440
   gamma-tocotrienol [cytosol] -> gamma-tocotrienol [endoplasmic reticulum] Closed in the default model.

1688. MAR06462
   gamma-tocopherol [cytosol] <-> gamma-tocopherol [extracellular]

1689. MAR06474
   alpha-tocopherol [cytosol] <-> alpha-tocopherol [extracellular]
   Genes: NPC1L1 and SCARB1
   MetaNetX MNXR96146

1690. MAR06512
   FAD [cytosol] <-> FAD [extracellular]
   Genes: MTREX or PHPT1 or MTMR1 or PLPP1 or TRNT1 or MTMR2 or SGPP1 or MTMR6 or PLPP2 or PLPP3 or SGPP2
   Evidence: PMID 14977409, 17466261
   MetaNetX MNXR99217

1691. MAR06516
   hydrogen-cyanide [cytosol] <-> hydrogen-cyanide [extracellular]
   MetaNetX MNXR96957

1692. MAR06628
   retinol [extracellular] -> retinol [cytosol]
   Genes: (RBP1 and STRA6 and RBP4) or (RBP2 and STRA6 and RBP4)

1693. MAR06629
   retinol [cytosol] <-> retinol [endoplasmic reticulum]

1694. MAR07109
   benzo[a]pyrene [extracellular] -> benzo[a]pyrene [cytosol] Closed in the default model.

1695. MAR07111
   naphthalene [extracellular] -> naphthalene [cytosol] Closed in the default model.

1696. MAR07113
   aflatoxin B1 [extracellular] -> aflatoxin B1 [cytosol] Closed in the default model.

1697. MAR07115
   trichloroethene [extracellular] -> trichloroethene [cytosol] Closed in the default model.

1698. MAR07117
   bromobenzene [extracellular] -> bromobenzene [cytosol] Closed in the default model.

1699. MAR07119
   7,12-dimethylbenz[a]anthracene [extracellular] -> 7,12-dimethylbenz[a]anthracene [cytosol] Closed in the default model.

1700. MAR07121
   4-(n-nitrosomethylamino)-1-(3-pyridyl)-1-butanone [extracellular] -> 4-(n-nitrosomethylamino)-1-(3-pyridyl)-1-butanone [cytosol]

1701. MAR07123
   1-nitronaphthalene [extracellular] -> 1-nitronaphthalene [cytosol] Closed in the default model.

1702. MAR07125
   1,1-dichloroethylene [extracellular] -> 1,1-dichloroethylene [cytosol] Closed in the default model.

1703. MAR07127
   1,2-dibromoethane [extracellular] -> 1,2-dibromoethane [cytosol] Closed in the default model.

1704. MAR07223
   heparan sulfate proteoglycan [Golgi apparatus] -> heparan sulfate proteoglycan [extracellular]
   MetaNetX MNXR100739

1705. MAR07224
   heparan sulfate proteoglycan [extracellular] -> heparan sulfate proteoglycan [lysosome]
   MetaNetX MNXR100739

1706. MAR07253
   xylitol [cytosol] <-> xylitol [extracellular]
   MetaNetX MNXR105264

1707. MAR07372
   keratan sulfate I [Golgi apparatus] -> keratan sulfate I [extracellular]
   MetaNetX MNXR100945 Closed in the default model.

1708. MAR07374
   keratan sulfate I [extracellular] -> keratan sulfate I [lysosome]
   MetaNetX MNXR100945

1709. MAR07453
   keratan sulfate II (core 2-linked) [Golgi apparatus] -> keratan sulfate II (core 2-linked) [extracellular]
   MetaNetX MNXR100943 Closed in the default model.

1710. MAR07454
   keratan sulfate II (core 2-linked) [extracellular] -> keratan sulfate II (core 2-linked) [lysosome]
   MetaNetX MNXR100943

1711. MAR07482
   keratan sulfate II (core 4-linked) [Golgi apparatus] -> keratan sulfate II (core 4-linked) [extracellular]
   MetaNetX MNXR100944 Closed in the default model.

1712. MAR07483
   keratan sulfate II (core 4-linked) [extracellular] -> keratan sulfate II (core 4-linked) [lysosome]
   MetaNetX MNXR100944

1713. MAR07499
   chondroitin sulfate A (GalNAc4S-GlcA) proteoglycan [Golgi apparatus] -> chondroitin sulfate A (GalNAc4S-GlcA) proteoglycan [extracellular]
   Genes: SLC29A2
   MetaNetX MNXR96930 Closed in the default model.

1714. MAR07500
   chondroitin sulfate A (GalNAc4S-GlcA) proteoglycan [extracellular] -> chondroitin sulfate A (GalNAc4S-GlcA) proteoglycan [lysosome]
   MetaNetX MNXR96930 Closed in the default model.

1715. MAR07511
   chondroitin sulfate B - dermatan sulfate (IdoA2S-GalNAc4S) proteoglycan [Golgi apparatus] -> chondroitin sulfate B - dermatan sulfate (IdoA2S-GalNAc4S) proteoglycan [extracellular]
   MetaNetX MNXR96931 Closed in the default model.

1716. MAR07512
   chondroitin sulfate B - dermatan sulfate (IdoA2S-GalNAc4S) proteoglycan [extracellular] -> chondroitin sulfate B - dermatan sulfate (IdoA2S-GalNAc4S) proteoglycan [lysosome]
   MetaNetX MNXR96931

1717. MAR07523
   chondroitin sulfate C (GalNAc6S-GlcA) proteoglycan [Golgi apparatus] -> chondroitin sulfate C (GalNAc6S-GlcA) proteoglycan [extracellular]
   MetaNetX MNXR96932

1718. MAR07524
   chondroitin sulfate C (GalNAc6S-GlcA) proteoglycan [extracellular] -> chondroitin sulfate C (GalNAc6S-GlcA) proteoglycan [lysosome]
   MetaNetX MNXR96932

1719. MAR07539
   chondroitin sulfate D (GlcNAc6S-GlcA2S) proteoglycan [Golgi apparatus] -> chondroitin sulfate D (GlcNAc6S-GlcA2S) proteoglycan [extracellular]
   MetaNetX MNXR96933 Closed in the default model.

1720. MAR07540
   chondroitin sulfate D (GlcNAc6S-GlcA2S) proteoglycan [extracellular] -> chondroitin sulfate D (GlcNAc6S-GlcA2S) proteoglycan [lysosome]
   MetaNetX MNXR96933

1721. MAR07555
   chondroitin sulfate E (GalNAc4,6diS-GlcA) proteoglycan [Golgi apparatus] -> chondroitin sulfate E (GalNAc4,6diS-GlcA) proteoglycan [extracellular]
   MetaNetX MNXR96934 Closed in the default model.

1722. MAR07556
   chondroitin sulfate E (GalNAc4,6diS-GlcA) proteoglycan [extracellular] -> chondroitin sulfate E (GalNAc4,6diS-GlcA) proteoglycan [lysosome]
   MetaNetX MNXR96934

1723. MAR07579
   PA6 [Golgi apparatus] -> PA6 [extracellular]
   MetaNetX MNXR104153

1724. MAR07581
   PA6 [extracellular] -> PA6 [lysosome]
   MetaNetX MNXR104153 Closed in the default model.

1725. MAR07583
   n2m2nmasn [Golgi apparatus] -> n2m2nmasn [extracellular]
   MetaNetX MNXR101795 Closed in the default model.

1726. MAR07584
   n2m2nmasn [extracellular] -> n2m2nmasn [lysosome]
   MetaNetX MNXR101795

1727. MAR07608
   2-acetyl-1-alkyl-sn-glycero-3-phosphocholine [cytosol] <-> 2-acetyl-1-alkyl-sn-glycero-3-phosphocholine [extracellular]
   MetaNetX MNXR102327

1728. MAR07609
   1-organyl-2-lyso-sn-glycero-3-phosphocholine [cytosol] -> 1-organyl-2-lyso-sn-glycero-3-phosphocholine [extracellular] Closed in the default model.

1729. MAR07634
   3 5-hydroxy-L-tryptophan [cytosol] + 2 ATP [cytosol] + 2 H2O [cytosol] -> 3 5-hydroxy-L-tryptophan [extracellular] + 2 ADP [cytosol] + 2 H+ [cytosol] + 2 Pi [cytosol]
   Genes: SLC18A1 or SLC18A2
   MetaNetX MNXR95084

1730. MAR07635
   3 adrenaline [cytosol] + 2 ATP [cytosol] + 2 H2O [cytosol] -> 2 ADP [cytosol] + 3 adrenaline [extracellular] + 2 H+ [cytosol] + 2 Pi [cytosol]
   Genes: SLC18A1 or SLC18A2
   MetaNetX MNXR95488

1731. MAR07679
   1-methylnicotinamide [cytosol] + ATP [cytosol] + H2O [cytosol] -> 1-methylnicotinamide [extracellular] + ADP [cytosol] + H+ [cytosol] + Pi [cytosol]
   MetaNetX MNXR94710 Closed in the default model.

1732. MAR09618
   1-methylnicotinamide [cytosol] <-> 1-methylnicotinamide [extracellular]
   Genes: SLC22A2 or SLC22A1

1733. MAR07680
   cys-gly [extracellular] + 2 H+ [extracellular] -> cys-gly [cytosol] + 2 H+ [cytosol]
   Genes: SLC15A1 or SLC15A2 Closed in the default model.

1734. MAR07690
   PNP [cytosol] -> PNP [extracellular]
   MetaNetX MNXR95043 Closed in the default model.

1735. MAR07691
   ATP [cytosol] + cAMP [cytosol] + H2O [cytosol] -> ADP [cytosol] + cAMP [extracellular] + H+ [cytosol] + Pi [cytosol]
   Genes: ABCC5 or ABCC11 or ABCC4
   MetaNetX MNXR96448

1736. MAR07692
   ATP [cytosol] + cGMP [cytosol] + H2O [cytosol] -> ADP [cytosol] + cGMP [extracellular] + H+ [cytosol] + Pi [cytosol]
   Genes: ABCC5 or ABCC11 or ABCC4
   MetaNetX MNXR96659

1737. MAR07735
   heme [cytosol] -> heme [extracellular]
   Genes: SLC46A1
   Evidence: PMID 17129779
   MetaNetX MNXR102625 Closed in the default model.

1738. MAR07774
   NAD+ [cytosol] -> NAD+ [extracellular]

1739. MAR07781
   ADP [cytosol] -> ADP [extracellular]
   MetaNetX MNXR98232 Closed in the default model.

1740. MAR07787
   CTP [cytosol] -> CTP [extracellular]

1741. MAR07798
   CO [cytosol] <-> CO [extracellular]
   MetaNetX MNXR96863

1742. MAR07896
   ethanolamine [cytosol] <-> ethanolamine [extracellular]
   Rhea 32750, 32747

1743. MAR07898
   ITP [cytosol] <-> ITP [extracellular]

1744. MAR07900
   dITP [cytosol] <-> dITP [extracellular]

1745. MAR07903
   malonate [cytosol] -> malonate [extracellular]
   Rhea 33118, 33115 Closed in the default model.

1746. MAR07904
   Na+ [extracellular] + selenate [extracellular] -> Na+ [cytosol] + selenate [cytosol]
   Genes: SLC13A1
   MetaNetX MNXR104326 Closed in the default model.

1747. MAR07905
   ADP-ribose [cytosol] -> ADP-ribose [extracellular]
   Genes: CD38
   MetaNetX MNXR95481 Closed in the default model.

1748. MAR07906
   dihydroneopterin [cytosol] -> dihydroneopterin [extracellular] Closed in the default model.

1749. MAR07961
   6beta-hydroxytestosterone [cytosol] -> 6beta-hydroxytestosterone [extracellular]
   MetaNetX MNXR95098 Closed in the default model.

1750. MAR07964
   ATP [cytosol] + estrone-glucuronide [cytosol] + H2O [cytosol] -> ADP [cytosol] + estrone-glucuronide [extracellular] + H+ [cytosol] + Pi [cytosol]
   Genes: ABCC3
   MetaNetX MNXR97961 Closed in the default model.

1751. MAR07967
   androsterone-glucuronide [cytosol] + ATP [cytosol] + H2O [cytosol] -> ADP [cytosol] + androsterone-glucuronide [extracellular] + H+ [cytosol] + Pi [cytosol]
   Genes: ABCC1
   MetaNetX MNXR95836

1752. MAR07975
   5alpha-dihydrotestosterone-sulfate [cytosol] -> 5alpha-dihydrotestosterone-sulfate [extracellular]
   MetaNetX MNXR95059 Closed in the default model.

1753. MAR07979
   testosterone sulfate [cytosol] -> testosterone sulfate [extracellular]
   MetaNetX MNXR104958 Closed in the default model.

1754. MAR07982
   ATP [cytosol] + etiocholan-3alpha-ol-17-one 3-glucuronide [cytosol] + H2O [cytosol] -> ADP [cytosol] + etiocholan-3alpha-ol-17-one 3-glucuronide [extracellular] + H+ [cytosol] + Pi [cytosol]
   Genes: ABCC1
   MetaNetX MNXR95623

1755. MAR07986
   16-glucuronide-estriol [cytosol] + ATP [cytosol] + H2O [cytosol] -> 16-glucuronide-estriol [extracellular] + ADP [cytosol] + H+ [cytosol] + Pi [cytosol]
   Genes: ABCC1
   MetaNetX MNXR97958

1756. MAR07990
   5alpha-dihydrotestosterone-glucuronide [cytosol] + ATP [cytosol] + H2O [cytosol] -> 5alpha-dihydrotestosterone-glucuronide [extracellular] + ADP [cytosol] + H+ [cytosol] + Pi [cytosol]
   Genes: ABCC1
   MetaNetX MNXR95056

1757. MAR07994
   vitamin D2 [cytosol] <-> vitamin D2 [extracellular]
   MetaNetX MNXR105201

1758. MAR07997
   25-hydroxyvitamin D2 [cytosol] <-> 25-hydroxyvitamin D2 [extracellular]
   MetaNetX MNXR94737

1759. MAR08010
   calcidiol [cytosol] <-> calcidiol [extracellular]
   MetaNetX MNXR94739

1760. MAR08023
   [protein]-L-lysine [cytosol] -> [protein]-L-lysine [extracellular] Closed in the default model.

1761. Peptide (Lysine) Nuclear Transport via Diffusion, EC 3.1.4.17
   [protein]-L-lysine [extracellular] -> [protein]-L-lysine [nucleus]
   MetaNetX MNXR102489 Closed in the default model.

1762. MAR08024
   [protein]-L-lysine [cytosol] <-> [protein]-L-lysine [nucleus]
   MetaNetX MNXR102489

1763. MAR08031
   debrisoquin [cytosol] <-> debrisoquin [extracellular]
   Genes: SLC22A2
   MetaNetX MNXR97225

1764. MAR08033
   4-hydroxy-debrisoquine [cytosol] <-> 4-hydroxy-debrisoquine [extracellular]
   MetaNetX MNXR95014

1765. MAR08035
   4-nitrocatechol [cytosol] -> 4-nitrocatechol [extracellular]
   MetaNetX MNXR94732 Closed in the default model.

1766. MAR08039
   coumarin [cytosol] -> coumarin [extracellular]
   MetaNetX MNXR96867 Closed in the default model.

1767. MAR08041
   umbelliferone [cytosol] -> umbelliferone [extracellular]
   MetaNetX MNXR100576 Closed in the default model.

1768. MAR08042
   antipyrine [cytosol] <-> antipyrine [extracellular]
   MetaNetX MNXR95847

1769. MAR08044
   edaravone [cytosol] <-> edaravone [extracellular]
   MetaNetX MNXR97518

1770. MAR08045
   omeprazole [cytosol] <-> omeprazole [extracellular]
   MetaNetX MNXR102184

1771. MAR08047
   5-hydroxy-omeprazole [cytosol] <-> 5-hydroxy-omeprazole [extracellular]
   MetaNetX MNXR95079

1772. MAR08048
   paclitaxel [cytosol] -> paclitaxel [extracellular]
   MetaNetX MNXR104736 Closed in the default model.

1773. MAR08050
   6-hydroxypaclitaxel [cytosol] -> 6-hydroxypaclitaxel [extracellular]
   MetaNetX MNXR100742 Closed in the default model.

1774. MAR08051
   tolbutamide [cytosol] -> tolbutamide [extracellular]
   MetaNetX MNXR104915 Closed in the default model.

1775. MAR08053
   4-hydroxy-tolbutamide [cytosol] -> 4-hydroxy-tolbutamide [extracellular]
   MetaNetX MNXR95037 Closed in the default model.

1776. MAR08054
   nifedipine [cytosol] -> nifedipine [extracellular]
   MetaNetX MNXR101962 Closed in the default model.

1777. MAR08056
   hydroxy-nifedipine [cytosol] -> hydroxy-nifedipine [extracellular] Closed in the default model.

1778. MAR08057
   ebastine [cytosol] -> ebastine [extracellular]
   MetaNetX MNXR96689 Closed in the default model.

1779. MAR08061
   hydroxylated-ebastine [cytosol] -> hydroxylated-ebastine [extracellular]
   MetaNetX MNXR97870 Closed in the default model.

1780. MAR08073
   deoxyribose [cytosol] -> deoxyribose [extracellular]
   MetaNetX MNXR97789 Closed in the default model.

1781. MAR08079
   2-methylcitrate [cytosol] <-> 2-methylcitrate [extracellular]
   MetaNetX MNXR94811

1782. MAR08080
   3,4-dihydroxyphenylethyleneglycol [cytosol] <-> 3,4-dihydroxyphenylethyleneglycol [extracellular]
   MetaNetX MNXR94834

1783. MAR08095
   norepinephrine sulfate [cytosol] -> norepinephrine sulfate [extracellular]
   MetaNetX MNXR102015

1784. MAR08101
   4-nitrophenyl-sulfate [cytosol] -> 4-nitrophenyl-sulfate [extracellular]
   MetaNetX MNXR95041 Closed in the default model.

1785. MAR08103
   4-pyridoxate [cytosol] + ATP [cytosol] + H2O [cytosol] -> 4-pyridoxate [extracellular] + ADP [cytosol] + H+ [cytosol] + Pi [cytosol]
   MetaNetX MNXR95053

1786. MAR08104
   5-alpha-dihydrotestosterone [cytosol] <-> 5-alpha-dihydrotestosterone [extracellular]
   MetaNetX MNXR95060

1787. MAR08154
   gal-glcnac-gal-globoside [cytosol] -> gal-glcnac-gal-globoside [extracellular]
   MetaNetX MNXR99934 Closed in the default model.

1788. MAR08158
   sialyl(1,3)-sialyl(2,6)-galactosylgloboside [cytosol] -> sialyl(1,3)-sialyl(2,6)-galactosylgloboside [extracellular]
   MetaNetX MNXR95280 Closed in the default model.

1789. MAR08161
   sialyl(2,3)-sialyl(2,6)-galactosylgloboside [cytosol] -> sialyl(2,3)-sialyl(2,6)-galactosylgloboside [extracellular]
   MetaNetX MNXR95282 Closed in the default model.

1790. MAR08164
   disialylgalactosylgloboside [cytosol] -> disialylgalactosylgloboside [extracellular]
   MetaNetX MNXR95286 Closed in the default model.

1791. MAR08214
   digalactosylceramidesulfate [cytosol] <-> digalactosylceramidesulfate [extracellular]
   MetaNetX MNXR97461

1792. MAR08223
   fucosyl-galactosylgloboside [cytosol] -> fucosyl-galactosylgloboside [extracellular]
   MetaNetX MNXR99704 Closed in the default model.

1793. MAR08225
   acetyl-CoA [cytosol] -> acetyl-CoA [Golgi apparatus]
   Genes: SLC33A1
   MetaNetX MNXR95223 Closed in the default model.

1794. MAR08229
   9-O-acetylated-GD3 [cytosol] -> 9-O-acetylated-GD3 [extracellular]
   MetaNetX MNXR102104 Closed in the default model.

1795. MAR08231
   9-O-acetylated-GT3 [cytosol] -> 9-O-acetylated-GT3 [extracellular]
   MetaNetX MNXR102106 Closed in the default model.

1796. MAR08240
   sphinganine-1-phosphate [cytosol] <-> sphinganine-1-phosphate [extracellular]
   MetaNetX MNXR104482

1797. MAR08247
   sphingosylphosphorylcholine [cytosol] -> sphingosylphosphorylcholine [extracellular]
   MetaNetX MNXR104479 Closed in the default model.

1798. MAR08253
   galgalgalthcrm heparan sulfate [cytosol] -> galgalgalthcrm heparan sulfate [extracellular]
   MetaNetX MNXR99974 Closed in the default model.

1799. MAR08266
   fucacgalfucgalacglcgalgluside heparan sulfate [cytosol] -> fucacgalfucgalacglcgalgluside heparan sulfate [extracellular]
   MetaNetX MNXR99685 Closed in the default model.

1800. MAR08270
   fucgalfucgalacglcgalgluside heparan sulfate [cytosol] -> fucgalfucgalacglcgalgluside heparan sulfate [extracellular]
   MetaNetX MNXR99700 Closed in the default model.

1801. MAR08273
   glycolipid [cytosol] -> glycolipid [extracellular]
   MetaNetX MNXR99678 Closed in the default model.

1802. MAR08283
   galfuc12gal14acglcgalgluside heparan sulfate [cytosol] -> galfuc12gal14acglcgalgluside heparan sulfate [extracellular]
   MetaNetX MNXR99968 Closed in the default model.

1803. MAR08290
   type III A glycolipid [cytosol] -> type III A glycolipid [extracellular]
   MetaNetX MNXR95237 Closed in the default model.

1804. MAR08297
   type IIIAb [cytosol] -> type IIIAb [extracellular]
   MetaNetX MNXR95239 Closed in the default model.

1805. MAR08300
   galfucgalacglcgal14acglcgalgluside heparan sulfate [cytosol] -> galfucgalacglcgal14acglcgalgluside heparan sulfate [extracellular]
   MetaNetX MNXR99970 Closed in the default model.

1806. MAR08304
   galgalfucfucgalacglcgalacglcgal14acglcgalgluside heparan sulfate [cytosol] -> galgalfucfucgalacglcgalacglcgal14acglcgalgluside heparan sulfate [extracellular]
   MetaNetX MNXR99972 Closed in the default model.

1807. MAR08311
   fucfucfucgalacglc13galacglcgal14acglcgalgluside heparan sulfate [cytosol] <-> fucfucfucgalacglc13galacglcgal14acglcgalgluside heparan sulfate [extracellular]
   MetaNetX MNXR99694

1808. MAR08313
   fucfuc132galacglcgal14acglcgalgluside heparan sulfate [cytosol] -> fucfuc132galacglcgal14acglcgalgluside heparan sulfate [extracellular]
   MetaNetX MNXR99692 Closed in the default model.

1809. MAR08315
   fucfucfucgalacglcgal14acglcgalgluside heparan sulfate [cytosol] -> fucfucfucgalacglcgal14acglcgalgluside heparan sulfate [extracellular]
   MetaNetX MNXR99696 Closed in the default model.

1810. MAR08321
   IV3Neu5Ac,III4Fuc-Lc4Cer [cytosol] -> IV3Neu5Ac,III4Fuc-Lc4Cer [extracellular]
   MetaNetX MNXR99686 Closed in the default model.

1811. MAR08324
   lacto-N-fucopentaosyl-III-ceramide [cytosol] -> lacto-N-fucopentaosyl-III-ceramide [extracellular]
   MetaNetX MNXR99698 Closed in the default model.

1812. MAR08329
   3,8-LD1 [cytosol] <-> 3,8-LD1 [extracellular]
   MetaNetX MNXR95284

1813. MAR08336
   III3Fuc-nLc6Cer [cytosol] -> III3Fuc-nLc6Cer [extracellular]
   MetaNetX MNXR99676 Closed in the default model.

1814. MAR08339
   VI3NeuAc-nLc6Cer [cytosol] -> VI3NeuAc-nLc6Cer [extracellular]
   MetaNetX MNXR95293 Closed in the default model.

1815. MAR08340
   L-arabinose [cytosol] <-> L-arabinose [extracellular]

1816. MAR08343
   L-arabitol [cytosol] -> L-arabitol [extracellular]
   MetaNetX MNXR95190

1817. MAR08374
   chitin-component [cytosol] -> chitin-component [extracellular] Closed in the default model.

1818. MAR08408
   H2O2 [cytosol] <-> H2O2 [extracellular]
   MetaNetX MNXR98640

1819. MAR08420
   2,6-dimethylheptanoyl-carnitine [cytosol] -> 2,6-dimethylheptanoyl-carnitine [extracellular]
   MetaNetX MNXR96433 Closed in the default model.

1820. MAR08520
   1-alkyl-2-lysoglycerol-3-phosphocholine [cytosol] <-> 1-alkyl-2-lysoglycerol-3-phosphocholine [extracellular]
   MetaNetX MNXR95650

1821. MAR08536
   tyramine-O-sulfate [cytosol] -> tyramine-O-sulfate [extracellular]
   MetaNetX MNXR104983 Closed in the default model.

1822. MAR08567
   maltodecaose [cytosol] -> maltodecaose [extracellular] Closed in the default model.

1823. MAR08586
   maltose [cytosol] <-> maltose [extracellular]
   Genes: SLC2A3
   MetaNetX MNXR101364

1824. MAR08593
   androsterone [cytosol] <-> androsterone [extracellular]
   MetaNetX MNXR95838

1825. MAR08595
   limonene [cytosol] <-> limonene [extracellular]
   MetaNetX MNXR101070

1826. MAR08597
   (-)-trans-carveol [cytosol] <-> (-)-trans-carveol [extracellular]
   MetaNetX MNXR96457

1827. MAR08599
   perillyl alcohol [cytosol] -> perillyl alcohol [extracellular]
   MetaNetX MNXR102496 Closed in the default model.

Subsystem: Transport reactions